Tryptophan metabolism in an organism or community that the file does not name
Subsystem of S92_minglc_871_04-11-2021 (andreas-wagner-uzh/community-assembly-2022), a genome-scale metabolic model of an organism or community that the file does not name. It holds 5 reactions.
The model file names no subsystems; reactions are grouped by the subsystem or pathway that their identifiers have in BiGG, VMH, KEGG or MetaCyc, so a group may be only a fragment of its pathway.

1. N-Formylanthranilate amidohydrolase (R00988)
   H2O + Formylanthranilate => for + anth  (cytosol)

2. 2-Aminomuconate semialdehyde:NAD+ 6-oxidoreductase (R03889)
   H2O + NAD + 2-Aminomuconate semialdehyde => NADH + H+ + o-Aminomuconate  (cytosol)

3. rxn01422 (R01938)
   H2O + NADPH + H+ + o-Aminomuconate => NADP + NH3 + 2-Oxoadipate  (cytosol)

4. L-tryptophan:oxygen 2,3-oxidoreductase (decyclizing) (R00678)
   O2 + L-Tryptophan => N-Formylkynurenine  (cytosol)

5. L-Kynurenine hydrolase (R00987)
   H2O + L-Kynurenine => L-Alanine + anth  (cytosol)